iAF1260b (SBRG/bigg_models_data): Alanine and Aspartate Metabolism
Organism: Escherichia coli str. K-12 substr. MG1655
9 reactions and 10 genes.
The model file names no subsystems; reactions are grouped by the subsystem or pathway that their identifiers have in BiGG, VMH, KEGG or MetaCyc, so a group may be only a fragment of its pathway.

- L-Alanine <-> D-Alanine in the cytosol. alanine racemase (EC 5.1.1.1), encoded by alr or dadX.
- D-Alanine + FAD + H2O -> FADH2 + Ammonium + Pyruvate in the cytosol. D-Amino acid dehydrogenase (EC 1.4.99.1), encoded by dadA.
- 2-Oxoglutarate + L-Alanine <-> L-Glutamate + Pyruvate in the cytosol. L-alanine transaminase (EC 2.6.1.2), no gene assigned.
- 2-Oxoglutarate + L-Aspartate <-> L-Glutamate + Oxaloacetate in the cytosol. aspartate transaminase (EC 2.6.1.1), encoded by aspC.
- L-Asparagine + H2O -> L-Aspartate + Ammonium in the periplasm. L-asparaginase (EC 3.5.1.1, 3.5.1.38, 3.5.5.4), encoded by ansB.
- L-Asparagine + H2O -> L-Aspartate + Ammonium in the cytosol. L-asparaginase (EC 3.5.1.1, 3.5.1.38, 3.5.5.4), encoded by ansA or iaaA.
- L-Aspartate + ATP + L-Glutamine + H2O -> AMP + L-Asparagine + L-Glutamate + H+ + Diphosphate in the cytosol. asparagine synthase (glutamine-hydrolysing) (EC 6.3.5.4), encoded by asnB.
- L-Aspartate + ATP + Ammonium -> AMP + L-Asparagine + H+ + Diphosphate in the cytosol. asparagine synthetase (EC 6.3.1.1, 6.3.5.4), encoded by asnA.
- L-Aspartate -> Fumarate + Ammonium in the cytosol. L-aspartase (EC 4.3.1.1), encoded by aspA.